Pathway: Metabolic pathways - Raoultibacter timonensis (part 2 of 4)
KEGG pathway rts01100
Organism: Raoultibacter timonensis (Prokaryotes > Bacteria > Actinomycetota > Raoultibacter)
The steps and any description are KEGG's general ones. This genome's genes are matched to them by orthology.

Reductive pentose phosphate cycle (Calvin cycle) (module M00165, partly present)
5. D-Glyceraldehyde 3-phosphate + Glycerone phosphate <=> D-Fructose 1,6-bisphosphate. D-Fructose 1,6-bisphosphate <=> Glycerone phosphate + D-Glyceraldehyde 3-phosphate (R01068, EC 4.1.2.13). Catalysed by fructose-bisphosphate aldolase, class II: CE91St31_12900; fructose-bisphosphate aldolase / 6-deoxy-5-ketofructose 1-phosphate synthase: CE91St31_04870.
6. D-Fructose 1,6-bisphosphate <=> D-Fructose 6-phosphate. D-Fructose 1,6-bisphosphate + H2O <=> D-Fructose 6-phosphate + Orthophosphate (R00762, EC 3.1.3.11). Catalysed by fructose-1,6-bisphosphatase II / sedoheptulose-1,7-bisphosphatase: CE91St31_18140.
7. D-Fructose 6-phosphate + D-Glyceraldehyde 3-phosphate <=> D-Erythrose 4-phosphate + D-Xylulose 5-phosphate. Reaction R01067 (CE91St31_20140, CE91St31_20150), as in step 1 of module M00007.
8. D-Erythrose 4-phosphate + Glycerone phosphate <=> Sedoheptulose 1,7-bisphosphate. Sedoheptulose 1,7-bisphosphate <=> Glycerone phosphate + D-Erythrose 4-phosphate (R01829, EC 4.1.2.13). Catalysed by fructose-bisphosphate aldolase, class II: CE91St31_12900.
9. From the product of step 7: D-Erythrose 4-phosphate + D-Fructose 6-phosphate <=> Sedoheptulose 7-phosphate + D-Glyceraldehyde 3-phosphate. Reaction R08575 (tal), as in step 2 of module M00007.
10. From the product of step 8: Sedoheptulose 1,7-bisphosphate <=> Sedoheptulose 7-phosphate. Sedoheptulose 1,7-bisphosphate + H2O <=> Sedoheptulose 7-phosphate + Orthophosphate (R01845, EC 3.1.3.11, 3.1.3.37). Catalysed by fructose-1,6-bisphosphatase II / sedoheptulose-1,7-bisphosphatase: CE91St31_18140.
11. Sedoheptulose 7-phosphate + D-Glyceraldehyde 3-phosphate <=> D-Ribose 5-phosphate + D-Xylulose 5-phosphate. Reaction R01641 (CE91St31_20140, CE91St31_20150), as in step 3 of module M00007.
12. D-Ribose 5-phosphate <=> D-Ribulose 5-phosphate. Reaction R01056 (rpiB), as in step 5 of module M00007.
13. From the product of step 11: D-Xylulose 5-phosphate <=> D-Ribulose 5-phosphate. Reaction R01529 (rpe), as in step 4 of module M00007.
14. D-Ribulose 5-phosphate <=> D-Ribulose 1,5-bisphosphate. Reaction R01523. No gene is listed for this step.

De novo purine biosynthesis, PRPP + glutamine => IMP (module M00048, partly present)
1. 5-Phospho-alpha-D-ribose 1-diphosphate + L-Glutamine <=> 5-Phosphoribosylamine. 5-Phosphoribosylamine + Diphosphate + L-Glutamate <=> L-Glutamine + 5-Phospho-alpha-D-ribose 1-diphosphate + H2O (R01072, EC 2.4.2.14). Catalysed by amidophosphoribosyltransferase: purF (CE91St31_09460), CE91St31_24080.
2. 5-Phosphoribosylamine <=> 5'-Phosphoribosylglycinamide. ATP + 5-Phosphoribosylamine + Glycine <=> ADP + Orthophosphate + 5'-Phosphoribosylglycinamide (R04144, EC 6.3.4.13). Catalysed by phosphoribosylamine---glycine ligase: purD (CE91St31_32640).
3. 5'-Phosphoribosylglycinamide <=> 5'-Phosphoribosyl-N-formylglycinamide. 10-Formyltetrahydrofolate + 5'-Phosphoribosylglycinamide <=> Tetrahydrofolate + 5'-Phosphoribosyl-N-formylglycinamide (R04325, EC 2.1.2.2). Catalysed by phosphoribosylglycinamide formyltransferase 1: purN (CE91St31_09480).
4. 5'-Phosphoribosyl-N-formylglycinamide <=> 2-(Formamido)-N1-(5'-phosphoribosyl)acetamidine. ATP + 5'-Phosphoribosyl-N-formylglycinamide + L-Glutamine + H2O <=> ADP + Orthophosphate + 2-(Formamido)-N1-(5'-phosphoribosyl)acetamidine + L-Glutamate (R04463, EC 6.3.5.3). Catalysed by phosphoribosylformylglycinamidine synthase: purL (CE91St31_31660).
5. 2-(Formamido)-N1-(5'-phosphoribosyl)acetamidine <=> Aminoimidazole ribotide. ATP + 2-(Formamido)-N1-(5'-phosphoribosyl)acetamidine <=> ADP + Orthophosphate + Aminoimidazole ribotide (R04208, EC 6.3.3.1). Catalysed by phosphoribosylformylglycinamidine cyclo-ligase: purM (CE91St31_09470).
6. Aminoimidazole ribotide <=> 5-Carboxyamino-1-(5-phospho-D-ribosyl)imidazole. Reaction R07404. No gene is listed for this step.
7. 5-Carboxyamino-1-(5-phospho-D-ribosyl)imidazole <=> 1-(5-Phospho-D-ribosyl)-5-amino-4-imidazolecarboxylate (R07405, EC 5.4.99.18). Catalysed by 5-(carboxyamino)imidazole ribonucleotide mutase: CE91St31_01090.
8. 1-(5-Phospho-D-ribosyl)-5-amino-4-imidazolecarboxylate <=> 1-(5'-Phosphoribosyl)-5-amino-4-(N-succinocarboxamide)-imidazole. ATP + 1-(5-Phospho-D-ribosyl)-5-amino-4-imidazolecarboxylate + L-Aspartate <=> ADP + Orthophosphate + 1-(5'-Phosphoribosyl)-5-amino-4-(N-succinocarboxamide)-imidazole (R04591, EC 6.3.2.6). Catalysed by phosphoribosylaminoimidazole-succinocarboxamide synthase: purC (CE91St31_31680).
9. 1-(5'-Phosphoribosyl)-5-amino-4-(N-succinocarboxamide)-imidazole <=> 1-(5'-Phosphoribosyl)-5-amino-4-imidazolecarboxamide. 1-(5'-Phosphoribosyl)-5-amino-4-(N-succinocarboxamide)-imidazole <=> Fumarate + 1-(5'-Phosphoribosyl)-5-amino-4-imidazolecarboxamide (R04559, EC 4.3.2.2). Catalysed by adenylosuccinate lyase: CE91St31_31740.
10. 1-(5'-Phosphoribosyl)-5-amino-4-imidazolecarboxamide <=> 1-(5'-Phosphoribosyl)-5-formamido-4-imidazolecarboxamide. 10-Formyltetrahydrofolate + 1-(5'-Phosphoribosyl)-5-amino-4-imidazolecarboxamide <=> Tetrahydrofolate + 1-(5'-Phosphoribosyl)-5-formamido-4-imidazolecarboxamide (R04560, EC 2.1.2.3). Catalysed by phosphoribosylaminoimidazolecarboxamide formyltransferase / IMP cyclohydrolase: purH (CE91St31_09500).
11. 1-(5'-Phosphoribosyl)-5-formamido-4-imidazolecarboxamide <=> IMP. IMP + H2O <=> 1-(5'-Phosphoribosyl)-5-formamido-4-imidazolecarboxamide (R01127, EC 3.5.4.10). Catalysed by phosphoribosylaminoimidazolecarboxamide formyltransferase / IMP cyclohydrolase: purH.

Histidine biosynthesis, PRPP => histidine (module M00026, partly present)
1. 5-Phospho-alpha-D-ribose 1-diphosphate <=> 1-(5-Phospho-D-ribosyl)-ATP. Reaction R01071. No gene is listed for this step.
2. 1-(5-Phospho-D-ribosyl)-ATP <=> Phosphoribosyl-AMP. 1-(5-Phospho-D-ribosyl)-ATP + H2O <=> Phosphoribosyl-AMP + Diphosphate (R04035, EC 3.6.1.31). Catalysed by phosphoribosyl-AMP cyclohydrolase / phosphoribosyl-ATP pyrophosphohydrolase: CE91St31_09320.
3. Phosphoribosyl-AMP <=> 5-(5-Phospho-D-ribosylaminoformimino)-1-(5-phosphoribosyl)-imidazole-4-carboxamide. Phosphoribosyl-AMP + H2O <=> 5-(5-Phospho-D-ribosylaminoformimino)-1-(5-phosphoribosyl)-imidazole-4-carboxamide (R04037, EC 3.5.4.19). Catalysed by phosphoribosyl-AMP cyclohydrolase: CE91St31_11990; phosphoribosyl-AMP cyclohydrolase / phosphoribosyl-ATP pyrophosphohydrolase: CE91St31_09320.
4. 5-(5-Phospho-D-ribosylaminoformimino)-1-(5-phosphoribosyl)-imidazole-4-carboxamide <=> N-(5'-Phospho-D-1'-ribulosylformimino)-5-amino-1-(5''-phospho-D-ribosyl)-4-imidazolecarboxamide (R04640, EC 5.3.1.16). Catalysed by phosphoribosylformimino-5-aminoimidazole carboxamide ribotide isomerase: hisA (CE91St31_11970).
5. N-(5'-Phospho-D-1'-ribulosylformimino)-5-amino-1-(5''-phospho-D-ribosyl)-4-imidazolecarboxamide <=> D-erythro-1-(Imidazol-4-yl)glycerol 3-phosphate. N-(5'-Phospho-D-1'-ribulosylformimino)-5-amino-1-(5''-phospho-D-ribosyl)-4-imidazolecarboxamide + L-Glutamine <=> D-erythro-1-(Imidazol-4-yl)glycerol 3-phosphate + 1-(5'-Phosphoribosyl)-5-amino-4-imidazolecarboxamide + L-Glutamate (R04558, EC 4.3.2.10). Catalysed by imidazole glycerol-phosphate synthase subunit HisF: hisF (CE91St31_11980); imidazole glycerol-phosphate synthase subunit HisH: hisH (CE91St31_11960).
6. D-erythro-1-(Imidazol-4-yl)glycerol 3-phosphate <=> 3-(Imidazol-4-yl)-2-oxopropyl phosphate. D-erythro-1-(Imidazol-4-yl)glycerol 3-phosphate <=> 3-(Imidazol-4-yl)-2-oxopropyl phosphate + H2O (R03457, EC 4.2.1.19). Catalysed by imidazoleglycerol-phosphate dehydratase: hisB (CE91St31_11950).
7. 3-(Imidazol-4-yl)-2-oxopropyl phosphate <=> L-Histidinol phosphate. L-Histidinol phosphate + 2-Oxoglutarate <=> 3-(Imidazol-4-yl)-2-oxopropyl phosphate + L-Glutamate (R03243, EC 2.6.1.9). Catalysed by histidinol-phosphate aminotransferase: hisC (CE91St31_11940).
8. L-Histidinol phosphate <=> L-Histidinol. L-Histidinol phosphate + H2O <=> L-Histidinol + Orthophosphate (R03013, EC 3.1.3.15). Catalysed by histidinol-phosphatase (PHP family): CE91St31_15440.
9. L-Histidinol <=> L-Histidinal. L-Histidinol + NAD+ <=> L-Histidinal + NADH + H+ (R03012, EC 1.1.1.23). Catalysed by histidinol dehydrogenase: hisD (CE91St31_11930).
10. L-Histidinal <=> L-Histidine. L-Histidinal + H2O + NAD+ <=> L-Histidine + NADH + H+ (R01163, EC 1.1.1.23). Catalysed by histidinol dehydrogenase: hisD.

Lysine biosynthesis, succinyl-DAP pathway, aspartate => lysine (module M00016, partly present)
1. L-Aspartate <=> 4-Phospho-L-aspartate. Reaction R00480 (ask), as in step 1 of module M00527.
2. 4-Phospho-L-aspartate <=> L-Aspartate 4-semialdehyde. Reaction R02291 (CE91St31_28110), as in step 2 of module M00527.
3. L-Aspartate 4-semialdehyde <=> (2S,4S)-4-Hydroxy-2,3,4,5-tetrahydrodipicolinate. Reaction R10147 (dapA), as in step 3 of module M00527.
4. (2S,4S)-4-Hydroxy-2,3,4,5-tetrahydrodipicolinate <=> 2,3,4,5-Tetrahydrodipicolinate. Reaction R04198 (dapB), as in step 4 of module M00527. Alternatively: Reaction R04199 (dapB), as in step 4 of module M00527.
5. 2,3,4,5-Tetrahydrodipicolinate <=> N-Succinyl-2-L-amino-6-oxoheptanedioate. Reaction R04365. No gene is listed for this step.
6. N-Succinyl-2-L-amino-6-oxoheptanedioate <=> N-Succinyl-LL-2,6-diaminoheptanedioate. N-Succinyl-LL-2,6-diaminoheptanedioate + 2-Oxoglutarate <=> N-Succinyl-2-L-amino-6-oxoheptanedioate + L-Glutamate (R04475, EC 2.6.1.17). Catalysed by acetylornithine/N-succinyldiaminopimelate aminotransferase: argD.
7. N-Succinyl-LL-2,6-diaminoheptanedioate <=> LL-2,6-Diaminoheptanedioate. N-Succinyl-LL-2,6-diaminoheptanedioate + H2O <=> Succinate + LL-2,6-Diaminoheptanedioate (R02734, EC 3.5.1.18). Catalysed by succinyl-diaminopimelate desuccinylase: CE91St31_04950.
8. LL-2,6-Diaminoheptanedioate <=> meso-2,6-Diaminoheptanedioate. Reaction R02735 (CE91St31_17170), as in step 6 of module M00527.
9. meso-2,6-Diaminoheptanedioate <=> L-Lysine. Reaction R00451 (lysA), as in step 7 of module M00527.

Pentose phosphate pathway (Pentose phosphate cycle) (module M00004, partly present)
1. beta-D-Glucose 6-phosphate <=> D-Glucono-1,5-lactone 6-phosphate. Reaction R02736 or R10907. No gene is listed for this step.
2. D-Glucono-1,5-lactone 6-phosphate <=> 6-Phospho-D-gluconate. D-Glucono-1,5-lactone 6-phosphate + H2O <=> 6-Phospho-D-gluconate (R02035, EC 3.1.1.31). Catalysed by 6-phosphogluconolactonase: CE91St31_05330.
3. 6-Phospho-D-gluconate <=> D-Ribulose 5-phosphate. Reaction R01528 or R10221. No gene is listed for this step.
4. D-Ribulose 5-phosphate <=> D-Xylulose 5-phosphate. Reaction R01529 (rpe), as in step 4 of module M00007.
5. From the product of step 3: D-Ribulose 5-phosphate <=> D-Ribose 5-phosphate. Reaction R01056 (rpiB), as in step 5 of module M00007.
6. D-Ribose 5-phosphate + D-Xylulose 5-phosphate <=> Sedoheptulose 7-phosphate + D-Glyceraldehyde 3-phosphate. Reaction R01641 (CE91St31_20140, CE91St31_20150), as in step 3 of module M00007.
7. Sedoheptulose 7-phosphate + D-Glyceraldehyde 3-phosphate <=> D-Erythrose 4-phosphate + D-Fructose 6-phosphate. Reaction R08575 (tal), as in step 2 of module M00007.
8. D-Erythrose 4-phosphate + D-Xylulose 5-phosphate <=> D-Fructose 6-phosphate + D-Glyceraldehyde 3-phosphate. Reaction R01067 (CE91St31_20140, CE91St31_20150), as in step 1 of module M00007.
9. D-Fructose 6-phosphate <=> alpha-D-Glucose 6-phosphate. alpha-D-Glucose 6-phosphate <=> D-Fructose 6-phosphate (R13199, EC 5.3.1.9). Catalysed by glucose-6-phosphate isomerase: CE91St31_32190.
10. alpha-D-Glucose 6-phosphate <=> beta-D-Glucose 6-phosphate (R02739, EC 5.3.1.9). Catalysed by glucose-6-phosphate isomerase: CE91St31_32190.

C5 isoprenoid biosynthesis, non-mevalonate pathway (module M00096, partly present)
1. D-Glyceraldehyde 3-phosphate + Pyruvate <=> 1-Deoxy-D-xylulose 5-phosphate. Pyruvate + D-Glyceraldehyde 3-phosphate <=> 1-Deoxy-D-xylulose 5-phosphate + CO2 (R05636, EC 2.2.1.7). Catalysed by 1-deoxy-D-xylulose-5-phosphate synthase: dxs1 (CE91St31_27080).
2. 1-Deoxy-D-xylulose 5-phosphate <=> 2-C-Methyl-D-erythritol 4-phosphate. 2-C-Methyl-D-erythritol 4-phosphate + NADP+ <=> 1-Deoxy-D-xylulose 5-phosphate + NADPH + H+ (R05688, EC 1.1.1.267). Catalysed by 1-deoxy-D-xylulose-5-phosphate reductoisomerase: dxr (CE91St31_08640).
3. 2-C-Methyl-D-erythritol 4-phosphate <=> 4-(Cytidine 5'-diphospho)-2-C-methyl-D-erythritol. 2-C-Methyl-D-erythritol 4-phosphate + CTP <=> 4-(Cytidine 5'-diphospho)-2-C-methyl-D-erythritol + Diphosphate (R05633, EC 2.7.7.60). Catalysed by 2-C-methyl-D-erythritol 4-phosphate cytidylyltransferase: ispD (CE91St31_09650).
4. 4-(Cytidine 5'-diphospho)-2-C-methyl-D-erythritol <=> 2-Phospho-4-(cytidine 5'-diphospho)-2-C-methyl-D-erythritol. 4-(Cytidine 5'-diphospho)-2-C-methyl-D-erythritol + ATP <=> 2-Phospho-4-(cytidine 5'-diphospho)-2-C-methyl-D-erythritol + ADP (R05634, EC 2.7.1.148). Catalysed by 4-diphosphocytidyl-2-C-methyl-D-erythritol kinase: CE91St31_03060.
5. 2-Phospho-4-(cytidine 5'-diphospho)-2-C-methyl-D-erythritol <=> 2-C-Methyl-D-erythritol 2,4-cyclodiphosphate. 2-Phospho-4-(cytidine 5'-diphospho)-2-C-methyl-D-erythritol <=> 2-C-Methyl-D-erythritol 2,4-cyclodiphosphate + CMP (R05637, EC 4.6.1.12). Catalysed by 2-C-methyl-D-erythritol 2,4-cyclodiphosphate synthase: CE91St31_09660.
6. 2-C-Methyl-D-erythritol 2,4-cyclodiphosphate <=> 1-Hydroxy-2-methyl-2-butenyl 4-diphosphate. 2-C-Methyl-D-erythritol 2,4-cyclodiphosphate + 2 Reduced ferredoxin <=> 1-Hydroxy-2-methyl-2-butenyl 4-diphosphate + H2O + 2 Oxidized ferredoxin (R08689, EC 1.17.7.1). Catalysed by (E)-4-hydroxy-3-methylbut-2-enyl-diphosphate synthase: ispG (CE91St31_08670). Alternatively: 1-Hydroxy-2-methyl-2-butenyl 4-diphosphate + H2O + Oxidized flavodoxin <=> 2-C-Methyl-D-erythritol 2,4-cyclodiphosphate + Reduced flavodoxin (R10859, EC 1.17.7.3). Catalysed by (E)-4-hydroxy-3-methylbut-2-enyl-diphosphate synthase: ispG.
7. 1-Hydroxy-2-methyl-2-butenyl 4-diphosphate <=> Isopentenyl diphosphate. 1-Hydroxy-2-methyl-2-butenyl 4-diphosphate + 2 Reduced ferredoxin + 2 H+ <=> Isopentenyl diphosphate + 2 Oxidized ferredoxin + H2O (R05884, EC 1.17.7.4). Catalysed by 4-hydroxy-3-methylbut-2-en-1-yl diphosphate reductase: ispH (CE91St31_15340).
8. Isopentenyl diphosphate <=> Dimethylallyl diphosphate. Reaction R01123. No gene is listed for this step.

Gluconeogenesis, oxaloacetate => fructose-6P (module M00003, partly present)
1. Oxaloacetate <=> Phosphoenolpyruvate. Reaction R00431 or R00726 or R00341. No gene is listed for this step.
2. Phosphoenolpyruvate <=> 2-Phospho-D-glycerate. 2-Phospho-D-glycerate <=> Phosphoenolpyruvate + H2O (R00658, EC 4.2.1.11). Catalysed by enolase 1/2/3: eno (CE91St31_06540).
3. 2-Phospho-D-glycerate <=> 3-Phospho-D-glycerate (R01518, EC 5.4.2.12). Catalysed by 2,3-bisphosphoglycerate-independent phosphoglycerate mutase: gpmI (CE91St31_16300).
4. 3-Phospho-D-glycerate <=> 3-Phospho-D-glyceroyl phosphate. Reaction R01512 (pgk), as in step 2 of module M00165.
5. 3-Phospho-D-glyceroyl phosphate <=> D-Glyceraldehyde 3-phosphate. Reaction R01061 (CE91St31_16270), as in step 3 of module M00165.
6. D-Glyceraldehyde 3-phosphate <=> Glycerone phosphate. Reaction R01015 (CE91St31_06580, CE91St31_16290), as in step 4 of module M00165.
7. Glycerone phosphate + D-Glyceraldehyde 3-phosphate <=> D-Fructose 1,6-bisphosphate. Reaction R01068 (CE91St31_12900, CE91St31_04870), as in step 5 of module M00165.
8. D-Fructose 1,6-bisphosphate <=> D-Fructose 6-phosphate. Reaction R00762 (CE91St31_18140), as in step 6 of module M00165.

Menaquinone biosynthesis, chorismate (+ polyprenyl-PP) => menaquinol (module M00116, partly present)
1. Chorismate <=> Isochorismate (R01717, EC 5.4.4.2). Catalysed by menaquinone-specific isochorismate synthase: menF (CE91St31_31170).
2. Isochorismate <=> 2-Succinyl-5-enolpyruvyl-6-hydroxy-3-cyclohexene-1-carboxylate. Isochorismate + 2-Oxoglutarate <=> 2-Succinyl-5-enolpyruvyl-6-hydroxy-3-cyclohexene-1-carboxylate + CO2 (R08165, EC 2.2.1.9). Catalysed by 2-succinyl-5-enolpyruvyl-6-hydroxy-3-cyclohexene-1-carboxylate synthase: menD (CE91St31_31160).
3. 2-Succinyl-5-enolpyruvyl-6-hydroxy-3-cyclohexene-1-carboxylate <=> (1R,6R)-6-Hydroxy-2-succinylcyclohexa-2,4-diene-1-carboxylate. 2-Succinyl-5-enolpyruvyl-6-hydroxy-3-cyclohexene-1-carboxylate <=> (1R,6R)-6-Hydroxy-2-succinylcyclohexa-2,4-diene-1-carboxylate + Pyruvate (R08166, EC 4.2.99.20). Catalysed by 2-succinyl-6-hydroxy-2,4-cyclohexadiene-1-carboxylate synthase: menH (CE91St31_31150).
4. (1R,6R)-6-Hydroxy-2-succinylcyclohexa-2,4-diene-1-carboxylate <=> 2-Succinylbenzoate. Reaction R04031. No gene is listed for this step.
5. 2-Succinylbenzoate <=> 2-Succinylbenzoyl-CoA. Reaction R04030. No gene is listed for this step.
6. 2-Succinylbenzoyl-CoA <=> 1,4-Dihydroxy-2-naphthoyl-CoA. 2-Succinylbenzoyl-CoA <=> 1,4-Dihydroxy-2-naphthoyl-CoA + H2O (R07263, EC 4.1.3.36). Catalysed by naphthoate synthase: CE91St31_31140.
7. 1,4-Dihydroxy-2-naphthoyl-CoA <=> 1,4-Dihydroxy-2-naphthoate. 1,4-Dihydroxy-2-naphthoyl-CoA + H2O <=> 1,4-Dihydroxy-2-naphthoate + CoA (R07262, EC 3.1.2.28). Catalysed by 1,4-dihydroxy-2-naphthoyl-CoA hydrolase: CE91St31_09590.
8. 1,4-Dihydroxy-2-naphthoate + all-trans-Polyprenyl diphosphate <=> Demethylmenaquinol. all-trans-Polyprenyl diphosphate + 1,4-Dihydroxy-2-naphthoate <=> Demethylmenaquinol + Diphosphate + CO2 (R10757, EC 2.5.1.74). Catalysed by 1,4-dihydroxy-2-naphthoate polyprenyltransferase: CE91St31_16890.
9. Demethylmenaquinol <=> Menaquinol. Demethylmenaquinol + S-Adenosyl-L-methionine <=> Menaquinol + S-Adenosyl-L-homocysteine (R09736, EC 2.1.1.163). Catalysed by demethylmenaquinone methyltransferase / 2-methoxy-6-polyprenyl-1,4-benzoquinol methylase: ubiE (CE91St31_29150).

Methionine biosynthesis, aspartate => homoserine => methionine (module M00017, partly present)
1. L-Aspartate <=> 4-Phospho-L-aspartate. Reaction R00480 (ask), as in step 1 of module M00527.
2. 4-Phospho-L-aspartate <=> L-Aspartate 4-semialdehyde. Reaction R02291 (CE91St31_28110), as in step 2 of module M00527.
3. L-Aspartate 4-semialdehyde <=> L-Homoserine. Reaction R01773 (CE91St31_05760), as in step 3 of module M00018. Alternatively: Reaction R01775 (CE91St31_05760), as in step 3 of module M00018.
4. L-Homoserine <=> O-Succinyl-L-homoserine. Succinyl-CoA + L-Homoserine <=> CoA + O-Succinyl-L-homoserine (R01777, EC 2.3.1.46). Catalysed by homoserine O-succinyltransferase/O-acetyltransferase: metA (CE91St31_05840).
5. O-Succinyl-L-homoserine <=> L-Cystathionine. Reaction R03260. No gene is listed for this step.
6. From the product of step 3: L-Homoserine <=> O-Phospho-L-homoserine. Reaction R01771 (thrH), as in step 4 of module M00018.
7. O-Phospho-L-homoserine <=> L-Cystathionine. Reaction R13363. No gene is listed for this step.
8. L-Cystathionine <=> L-Homocysteine. Reaction R01286. No gene is listed for this step.
9. L-Homocysteine <=> L-Methionine. 5-Methyltetrahydrofolate + L-Homocysteine <=> Tetrahydrofolate + L-Methionine (R00946, EC 2.1.1.13). Catalysed by 5-methyltetrahydrofolate--homocysteine methyltransferase: metH (CE91St31_09730).

Shikimate pathway, phosphoenolpyruvate + erythrose-4P => chorismate (module M00022, partly present)
1. Phosphoenolpyruvate + D-Erythrose 4-phosphate <=> 2-Dehydro-3-deoxy-D-arabino-heptonate 7-phosphate. Phosphoenolpyruvate + D-Erythrose 4-phosphate + H2O <=> 2-Dehydro-3-deoxy-D-arabino-heptonate 7-phosphate + Orthophosphate (R01826, EC 2.5.1.54). Catalysed by 3-deoxy-7-phosphoheptulonate synthase: CE91St31_23020.
2. 2-Dehydro-3-deoxy-D-arabino-heptonate 7-phosphate <=> 3-Dehydroquinate. 2-Dehydro-3-deoxy-D-arabino-heptonate 7-phosphate <=> 3-Dehydroquinate + Orthophosphate (R03083, EC 4.2.3.4). Catalysed by 3-dehydroquinate synthase: aroB (CE91St31_27170).
3. 3-Dehydroquinate <=> 3-Dehydroshikimate. 3-Dehydroquinate <=> 3-Dehydroshikimate + H2O (R03084, EC 4.2.1.10). Catalysed by 3-dehydroquinate dehydratase II: aroQ (CE91St31_27160).
4. 3-Dehydroshikimate <=> Shikimate. Reaction R02413. No gene is listed for this step.
5. Shikimate <=> Shikimate 3-phosphate. ATP + Shikimate <=> ADP + Shikimate 3-phosphate (R02412, EC 2.7.1.71). Catalysed by shikimate kinase: CE91St31_03220, aroK (CE91St31_27180).
6. Shikimate 3-phosphate <=> 5-O-(1-Carboxyvinyl)-3-phosphoshikimate. Phosphoenolpyruvate + Shikimate 3-phosphate <=> Orthophosphate + 5-O-(1-Carboxyvinyl)-3-phosphoshikimate (R03460, EC 2.5.1.19). Catalysed by 3-phosphoshikimate 1-carboxyvinyltransferase: aroA (CE91St31_15310).
7. 5-O-(1-Carboxyvinyl)-3-phosphoshikimate <=> Chorismate. 5-O-(1-Carboxyvinyl)-3-phosphoshikimate <=> Chorismate + Orthophosphate (R01714, EC 4.2.3.5). Catalysed by chorismate synthase: aroC (CE91St31_27190).

De novo pyrimidine biosynthesis, glutamine (+ PRPP) => UMP (module M00051, partly present)
1. L-Glutamine <=> Carbamoyl phosphate. 2 ATP + L-Glutamine + HCO3- + H2O <=> 2 ADP + Orthophosphate + L-Glutamate + Carbamoyl phosphate (R00575, EC 6.3.5.5). Catalysed by carbamoyl-phosphate synthase large subunit: carB (CE91St31_17800); carbamoyl-phosphate synthase small subunit: carA (CE91St31_17810).
2. Carbamoyl phosphate <=> N-Carbamoyl-L-aspartate. Carbamoyl phosphate + L-Aspartate <=> Orthophosphate + N-Carbamoyl-L-aspartate (R01397, EC 2.1.3.2). Catalysed by aspartate carbamoyltransferase catalytic subunit: pyrB (CE91St31_17880).
3. N-Carbamoyl-L-aspartate <=> (S)-Dihydroorotate. (S)-Dihydroorotate + H2O <=> N-Carbamoyl-L-aspartate (R01993, EC 3.5.2.3). Catalysed by dihydroorotase: pyrC (CE91St31_17870).
4. (S)-Dihydroorotate <=> Orotate. (S)-Dihydroorotate + NAD+ <=> Orotate + H+ + NADH (R01869, EC 1.3.1.14). Catalysed by dihydroorotate dehydrogenase electron transfer subunit: pyrK (CE91St31_17790); dihydroorotate dehydrogenase (NAD+) catalytic subunit: pyrD (CE91St31_17780).
5. Orotate + 5-Phospho-alpha-D-ribose 1-diphosphate <=> Orotidine 5'-phosphate. Orotidine 5'-phosphate + Diphosphate <=> Orotate + 5-Phospho-alpha-D-ribose 1-diphosphate (R01870, EC 2.4.2.10). Catalysed by orotate phosphoribosyltransferase: pyrE (CE91St31_11540).
6. Orotidine 5'-phosphate <=> UMP. Orotidine 5'-phosphate <=> UMP + CO2 (R00965, EC 4.1.1.23). Catalysed by orotidine-5'-phosphate decarboxylase: pyrF (CE91St31_17770).

Pimeloyl-ACP biosynthesis, BioC-BioH pathway, malonyl-ACP => pimeloyl-ACP (module M00572, partly present)
1. Malonyl-[acyl-carrier protein] <=> Malonyl-[acp] methyl ester. Reaction R09543. No gene is listed for this step.
2. Malonyl-[acp] methyl ester <=> 3-Ketoglutaryl-[acp] methyl ester. Malonyl-[acp] methyl ester + Malonyl-[acyl-carrier protein] <=> 3-Ketoglutaryl-[acp] methyl ester + CO2 + Acyl-carrier protein (R10115, EC 2.3.1.179). Catalysed by 3-oxoacyl-[acyl-carrier-protein] synthase II: fabF.
3. 3-Ketoglutaryl-[acp] methyl ester <=> 3-Hydroxyglutaryl-[acp] methyl ester. 3-Ketoglutaryl-[acp] methyl ester + NADPH + H+ <=> 3-Hydroxyglutaryl-[acp] methyl ester + NADP+ (R10116, EC 1.1.1.100). Catalysed by 3-oxoacyl-[acyl-carrier protein] reductase: fabG_1, fabG_2.
4. 3-Hydroxyglutaryl-[acp] methyl ester <=> Enoylglutaryl-[acp] methyl ester. 3-Hydroxyglutaryl-[acp] methyl ester <=> Enoylglutaryl-[acp] methyl ester + H2O (R10117, EC 4.2.1.59). Catalysed by 3-hydroxyacyl-[acyl-carrier-protein] dehydratase: fabZ.
5. Enoylglutaryl-[acp] methyl ester <=> Glutaryl-[acp] methyl ester. Reaction R10118. No gene is listed for this step.
6. Glutaryl-[acp] methyl ester <=> 3-Ketopimeloyl-[acp] methyl ester. Glutaryl-[acp] methyl ester + Malonyl-[acyl-carrier protein] <=> 3-Ketopimeloyl-[acp] methyl ester + CO2 + Acyl-carrier protein (R10119, EC 2.3.1.179). Catalysed by 3-oxoacyl-[acyl-carrier-protein] synthase II: fabF.
7. 3-Ketopimeloyl-[acp] methyl ester <=> 3-Hydroxypimeloyl-[acp] methyl ester. 3-Ketopimeloyl-[acp] methyl ester + NADPH + H+ <=> 3-Hydroxypimeloyl-[acp] methyl ester + NADP+ (R10120, EC 1.1.1.100). Catalysed by 3-oxoacyl-[acyl-carrier protein] reductase: fabG_1, fabG_2.
8. 3-Hydroxypimeloyl-[acp] methyl ester <=> Enoylpimeloyl-[acp] methyl ester. 3-Hydroxypimeloyl-[acp] methyl ester <=> Enoylpimeloyl-[acp] methyl ester + H2O (R10121, EC 4.2.1.59). Catalysed by 3-hydroxyacyl-[acyl-carrier-protein] dehydratase: fabZ.
9. Enoylpimeloyl-[acp] methyl ester <=> Pimeloyl-[acyl-carrier protein] methyl ester. Reaction R10122. No gene is listed for this step.
10. Pimeloyl-[acyl-carrier protein] methyl ester <=> Pimeloyl-[acyl-carrier protein]. Reaction R09725. No gene is listed for this step.

Pyrimidine deoxyribonucleotide biosynthesis, UDP => dTTP (module M00938, partly present)
1. UDP <=> dUDP. Reaction R02018. No gene is listed for this step.
2. dUDP <=> dUTP. ATP + dUDP <=> ADP + dUTP (R02331, EC 2.7.4.6). Catalysed by nucleoside-diphosphate kinase: CE91St31_13760.
3. dUTP <=> dUMP. dUTP + H2O <=> dUMP + Diphosphate (R02100, EC 3.6.1.23). Catalysed by dUTP diphosphatase: CE91St31_17090.
4. dUMP <=> dTMP. 5,10-Methylenetetrahydrofolate + dUMP + NADPH + H+ <=> Tetrahydrofolate + dTMP + NADP+ (R06613, EC 2.1.1.148). Catalysed by thymidylate synthase (FAD): thyX (CE91St31_12260).
5. dTMP <=> dTDP. ATP + dTMP <=> ADP + dTDP (R02094, EC 2.7.4.9). Catalysed by dTMP kinase: tmk (CE91St31_12380).
6. dTDP <=> dTTP. ATP + dTDP <=> ADP + dTTP (R02093, EC 2.7.4.6). Catalysed by nucleoside-diphosphate kinase: CE91St31_13760.

Deoxyribonucleotide biosynthesis, ADP/GDP/CDP/UDP => dATP/dGTP/dCTP/dUTP (module M00053, partly present)
1. ADP <=> dADP. Reaction R02017. No gene is listed for this step.
2. dADP <=> dATP. ATP + dADP <=> ADP + dATP (R01137, EC 2.7.4.6). Catalysed by nucleoside-diphosphate kinase: CE91St31_13760.
3. New starting compound: GDP <=> dGDP. Reaction R02019. No gene is listed for this step.
4. dGDP <=> dGTP. ATP + dGDP <=> ADP + dGTP (R01857, EC 2.7.4.6). Catalysed by nucleoside-diphosphate kinase: CE91St31_13760.
5. New starting compound: CDP <=> dCDP. Reaction R02024. No gene is listed for this step.
6. dCDP <=> dCTP. ATP + dCDP <=> ADP + dCTP (R02326, EC 2.7.4.6). Catalysed by nucleoside-diphosphate kinase: CE91St31_13760.
7. New starting compound: UDP <=> dUDP. Reaction R02018. No gene is listed for this step.
8. dUDP <=> dUTP. Reaction R02331 (CE91St31_13760), as in step 2 of module M00938.

Fatty acid biosynthesis, initiation (module M00082, partly present)
1. Acetyl-CoA <=> Malonyl-CoA. ATP + Acetyl-CoA + HCO3- <=> ADP + Orthophosphate + Malonyl-CoA (R00742, EC 6.4.1.2). Catalysed by acetyl-CoA carboxylase, biotin carboxylase subunit: accC_1 (CE91St31_27120), accC_2 (CE91St31_30200); acetyl-CoA carboxylase biotin carboxyl carrier protein: accB (CE91St31_30190).
2. Malonyl-CoA <=> Malonyl-[acyl-carrier protein]. Malonyl-CoA + Acyl-carrier protein <=> CoA + Malonyl-[acyl-carrier protein] (R01626, EC 2.3.1.39). Catalysed by [acyl-carrier-protein] S-malonyltransferase: fabD (CE91St31_20030).
3. From the substrate of step 1: Acetyl-CoA <=> Acetyl-[acyl-carrier protein]. Reaction R01624. No gene is listed for this step.
4. Acetyl-[acyl-carrier protein] + Malonyl-[acyl-carrier protein] <=> Acetoacetyl-[acp]. Reaction R04355 (fabF), as in step 1 of module M00083.
* Alternative to steps 3-4: Acetyl-CoA + Malonyl-[acyl-carrier protein] <=> Acetoacetyl-[acp]. Acetyl-CoA + Malonyl-[acyl-carrier protein] <=> Acetoacetyl-[acp] + CoA + CO2 (R10707, EC 2.3.1.180). Catalysed by 3-oxoacyl-[acyl-carrier-protein] synthase III: fabH (CE91St31_30820).

Adenine ribonucleotide degradation, AMP => Urate (module M00958, partly present)
1. AMP <=> IMP. Reaction R00181. No gene is listed for this step.
2. IMP <=> Inosine. IMP + H2O <=> Inosine + Orthophosphate (R01126, EC 3.1.3.5). Catalysed by 5'-nucleotidase / UDP-sugar diphosphatase: CE91St31_30680.
3. From the substrate of step 1: AMP <=> Adenosine. AMP + H2O <=> Adenosine + Orthophosphate (R00183, EC 3.1.3.5). Catalysed by 5'-nucleotidase / UDP-sugar diphosphatase: CE91St31_30680.
4. Adenosine <=> Inosine. Adenosine + H2O <=> Inosine + Ammonia (R01560, EC 3.5.4.4). Catalysed by purine-nucleoside/S-methyl-5'-thioadenosine phosphorylase / adenosine deaminase: CE91St31_20680.
5. Inosine <=> Hypoxanthine. Inosine + Orthophosphate <=> Hypoxanthine + alpha-D-Ribose 1-phosphate (R01863, EC 2.4.2.1). Catalysed by purine-nucleoside phosphorylase: pnp_2 (CE91St31_18920); purine-nucleoside/S-methyl-5'-thioadenosine phosphorylase / adenosine deaminase: CE91St31_20680.
6. Hypoxanthine <=> Xanthine. Reaction R01768 or R01769. No gene is listed for this step.
7. Xanthine <=> Urate. Reaction R02103 or R02107. No gene is listed for this step.

C10-C20 isoprenoid biosynthesis, bacteria (module M00364, partly present)
1. Dimethylallyl diphosphate + Isopentenyl diphosphate <=> Geranyl diphosphate. Dimethylallyl diphosphate + Isopentenyl diphosphate <=> Diphosphate + Geranyl diphosphate (R01658, EC 2.5.1.1). Catalysed by geranylgeranyl diphosphate synthase, type I: CE91St31_08180.
2. Geranyl diphosphate + Isopentenyl diphosphate <=> trans,trans-Farnesyl diphosphate. Geranyl diphosphate + Isopentenyl diphosphate <=> Diphosphate + trans,trans-Farnesyl diphosphate (R02003, EC 2.5.1.10). Catalysed by geranylgeranyl diphosphate synthase, type I: CE91St31_08180.
3. trans,trans-Farnesyl diphosphate + Isopentenyl diphosphate <=> Geranylgeranyl diphosphate. trans,trans-Farnesyl diphosphate + Isopentenyl diphosphate <=> Diphosphate + Geranylgeranyl diphosphate (R02061, EC 2.5.1.29). Catalysed by geranylgeranyl diphosphate synthase, type I: CE91St31_08180.

Methionine degradation (module M00035, partly present)
1. L-Methionine <=> S-Adenosyl-L-methionine. Orthophosphate + Diphosphate + S-Adenosyl-L-methionine <=> ATP + L-Methionine + H2O (R00177, EC 2.5.1.6). Catalysed by S-adenosylmethionine synthetase: metK (CE91St31_14390).
2. S-Adenosyl-L-methionine <=> S-Adenosyl-L-homocysteine. S-Adenosyl-L-methionine + DNA cytosine <=> S-Adenosyl-L-homocysteine + 5-Methylcytosine in DNA (R04858, EC 2.1.1.37). Catalysed by DNA (cytosine-5)-methyltransferase 1: CE91St31_02560, dcm (CE91St31_23560).
3. S-Adenosyl-L-homocysteine <=> L-Homocysteine. S-Adenosyl-L-homocysteine + H2O <=> Adenosine + L-Homocysteine (R00192, EC 3.13.2.1). Catalysed by adenosylhomocysteinase: ahcY (CE91St31_12720).
4. L-Serine + L-Homocysteine <=> L-Cystathionine. Reaction R01290. No gene is listed for this step.

Isoleucine biosynthesis, pyruvate => 2-oxobutanoate (module M00535, partly present)
1. Pyruvate <=> (R)-2-Methylmalate. Reaction R07399. No gene is listed for this step.
2. (R)-2-Methylmalate <=> 2-Methylmaleate. (R)-2-Methylmalate <=> 2-Methylmaleate + H2O (R03896, EC 4.2.1.35). Catalysed by 3-isopropylmalate/(R)-2-methylmalate dehydratase large subunit: CE91St31_08210; 3-isopropylmalate/(R)-2-methylmalate dehydratase small subunit: CE91St31_08220.
3. 2-Methylmaleate <=> D-erythro-3-Methylmalate. 2-Methylmaleate + H2O <=> D-erythro-3-Methylmalate (R03898, EC 4.2.1.35). Catalysed by 3-isopropylmalate/(R)-2-methylmalate dehydratase large subunit: CE91St31_08210; 3-isopropylmalate/(R)-2-methylmalate dehydratase small subunit: CE91St31_08220.
4. D-erythro-3-Methylmalate <=> 2-Oxobutanoate. 2-Oxobutanoate + CO2 + NADH + H+ <=> D-erythro-3-Methylmalate + NAD+ (R00994, EC 1.1.1.85). Catalysed by 3-isopropylmalate dehydrogenase: leuB.

dTDP-L-Rha biosynthesis, Glc-1P => dTDP-L-Rha (module M00793, partly present)
1. D-Glucose 1-phosphate <=> dTDP-glucose. dTTP + D-Glucose 1-phosphate <=> Diphosphate + dTDP-glucose (R02328, EC 2.7.7.24). Catalysed by glucose-1-phosphate thymidylyltransferase: rfbA (CE91St31_00220).
2. dTDP-glucose <=> dTDP-4-oxo-6-deoxy-D-glucose. dTDP-glucose <=> dTDP-4-oxo-6-deoxy-D-glucose + H2O (R06513, EC 4.2.1.46). Catalysed by dTDP-glucose 4,6-dehydratase: spsJ (CE91St31_00230).
3. dTDP-4-oxo-6-deoxy-D-glucose <=> dTDP-4-dehydro-beta-L-rhamnose (R06514, EC 5.1.3.13). Catalysed by dTDP-4-dehydrorhamnose 3,5-epimerase: CE91St31_00240.
4. dTDP-4-dehydro-beta-L-rhamnose <=> dTDP-L-rhamnose. Reaction R02777. No gene is listed for this step.

Thiamine biosynthesis, archaea, AIR (+ NAD+) => TMP/TPP (module M00896, partly present)
1. Glycine + NAD+ <=> ADP-5-ethyl-4-methylthiazole-2-carboxylate. Reaction R12026. No gene is listed for this step.
2. ADP-5-ethyl-4-methylthiazole-2-carboxylate <=> 2-(2-Carboxy-4-methylthiazol-5-yl)ethyl phosphate. Reaction R10711. No gene is listed for this step.
3. New starting compound: Aminoimidazole ribotide <=> 4-Amino-2-methyl-5-(phosphooxymethyl)pyrimidine. Aminoimidazole ribotide + S-Adenosyl-L-methionine <=> 4-Amino-2-methyl-5-(phosphooxymethyl)pyrimidine + 5'-Deoxyadenosine + L-Methionine + Formate + CO (R03472, EC 4.1.99.17). Catalysed by phosphomethylpyrimidine synthase: thiC (CE91St31_20470).
4. 4-Amino-2-methyl-5-(phosphooxymethyl)pyrimidine <=> 4-Amino-5-hydroxymethyl-2-methylpyrimidine diphosphate. Reaction R04509 (thiK), as in step 3 of module M00899.
5. 4-Amino-5-hydroxymethyl-2-methylpyrimidine diphosphate + 2-(2-Carboxy-4-methylthiazol-5-yl)ethyl phosphate <=> Thiamin monophosphate. 4-Amino-5-hydroxymethyl-2-methylpyrimidine diphosphate + 2-(2-Carboxy-4-methylthiazol-5-yl)ethyl phosphate <=> Thiamin monophosphate + Diphosphate + CO2 (R10712, EC 2.5.1.3). Catalysed by thiamine-phosphate pyrophosphorylase: thiE.
6. Thiamin monophosphate <=> Thiamin diphosphate. Reaction R00617. No gene is listed for this step.

Guanine ribonucleotide degradation, GMP => Urate (module M00959, partly present)
1. GMP <=> Guanosine. GMP + H2O <=> Guanosine + Orthophosphate (R01227, EC 3.1.3.5). Catalysed by 5'-nucleotidase / UDP-sugar diphosphatase: CE91St31_30680.
2. Guanosine <=> Guanine. Guanosine + Orthophosphate <=> Guanine + alpha-D-Ribose 1-phosphate (R02147, EC 2.4.2.1). Catalysed by purine-nucleoside phosphorylase: pnp_2; purine-nucleoside/S-methyl-5'-thioadenosine phosphorylase / adenosine deaminase: CE91St31_20680.
3. Guanine <=> Xanthine. Reaction R01676. No gene is listed for this step.
4. Xanthine <=> Urate. Reaction R02103 or R02107. No gene is listed for this step.

GDP-DDmanHep biosynthesis, sedoheptulose-7P => GDP-DDmanHep (module M01028, partly present)
1. Sedoheptulose 7-phosphate <=> D-glycero-alpha-D-manno-Heptose 7-phosphate (R09769, EC 5.3.1.28). Catalysed by D-sedoheptulose 7-phosphate isomerase: CE91St31_13180.
2. D-glycero-alpha-D-manno-Heptose 7-phosphate <=> D-glycero-alpha-D-manno-Heptose 1,7-bisphosphate. D-glycero-alpha-D-manno-Heptose 7-phosphate + ATP <=> D-glycero-alpha-D-manno-Heptose 1,7-bisphosphate + ADP (R09770, EC 2.7.1.168). Catalysed by D-glycero-alpha-D-manno-heptose-7-phosphate kinase: hddA (CE91St31_13170).
3. D-glycero-alpha-D-manno-Heptose 1,7-bisphosphate <=> D-glycero-alpha-D-manno-Heptose 1-phosphate. Reaction R09771. No gene is listed for this step.
4. D-glycero-alpha-D-manno-Heptose 1-phosphate <=> GDP-D-glycero-alpha-D-manno-heptose. Reaction R09772. No gene is listed for this step.

GDP-D-Rha biosynthesis, GDP-Man => GDP-D-Rha (module M01018, partly present)
1. GDP-mannose <=> GDP-4-dehydro-6-deoxy-D-mannose. Reaction R00888. No gene is listed for this step.
2. GDP-4-dehydro-6-deoxy-D-mannose <=> GDP-6-deoxy-D-mannose. GDP-6-deoxy-D-mannose + NAD+ <=> GDP-4-dehydro-6-deoxy-D-mannose + NADH + H+ (R03397, EC 1.1.1.281). Catalysed by GDP-4-dehydro-6-deoxy-D-mannose reductase: gca (CE91St31_13150). Alternatively: GDP-6-deoxy-D-mannose + NADP+ <=> GDP-4-dehydro-6-deoxy-D-mannose + NADPH + H+ (R03399, EC 1.1.1.281). Catalysed by GDP-4-dehydro-6-deoxy-D-mannose reductase: gca.

Further reactions
* trans,trans-Farnesyl diphosphate <=> Presqualene diphosphate. 2 trans,trans-Farnesyl diphosphate <=> Diphosphate + Presqualene diphosphate (R00702, EC 2.5.1.96). Catalysed by 4,4'-diapophytoene synthase: crtM (CE91St31_24600).
* Pyruvate <=> Phosphoenolpyruvate. ATP + Pyruvate + Orthophosphate <=> AMP + Phosphoenolpyruvate + Diphosphate (R00206, EC 2.7.9.1). Catalysed by pyruvate, orthophosphate dikinase: CE91St31_15920.
